A KEGG organism pathway
Organism: Lachnospiraceae bacterium oral taxon 500 (Prokaryotes > Bacteria > Clostridia > unclassified Lachnospiraceae)
Genes are placed on KEGG's reference pathway by orthology. The organism may not use every step.

Reactions:
Acetoacetyl-[acp] => (3R)-3-Hydroxybutanoyl-[acyl-carrier protein]. (3R)-3-Hydroxybutanoyl-[acyl-carrier protein] + NADP+ <=> Acetoacetyl-[acp] + NADPH + H+ (R04533, EC 1.1.1.100). Catalysed by 3-oxoacyl-[acyl-carrier protein] reductase: C3V36_04195, C3V36_04220.
3-Oxohexanoyl-[acp] => (3R)-3-Hydroxyhexanoyl-[acyl-carrier protein]. (3R)-3-Hydroxyhexanoyl-[acyl-carrier protein] + NADP+ <=> 3-Oxohexanoyl-[acp] + NADPH + H+ (R04953, EC 1.1.1.100). Catalysed by 3-oxoacyl-[acyl-carrier protein] reductase: C3V36_04195, C3V36_04220.
3-Oxooctanoyl-[acp] => (3R)-3-Hydroxyoctanoyl-[acyl-carrier protein]. (3R)-3-Hydroxyoctanoyl-[acyl-carrier protein] + NADP+ <=> 3-Oxooctanoyl-[acp] + NADPH + H+ (R04536, EC 1.1.1.100). Catalysed by 3-oxoacyl-[acyl-carrier protein] reductase: C3V36_04195, C3V36_04220.
3-Oxodecanoyl-[acp] => (3R)-3-Hydroxydecanoyl-[acyl-carrier protein]. (3R)-3-Hydroxydecanoyl-[acyl-carrier protein] + NADP+ <=> 3-Oxodecanoyl-[acp] + NADPH (R04534, EC 1.1.1.100). Catalysed by 3-oxoacyl-[acyl-carrier protein] reductase: C3V36_04195, C3V36_04220.
3-Oxododecanoyl-[acp] => (3R)-3-Hydroxydodecanoyl-[acyl-carrier protein]. (3R)-3-Hydroxydodecanoyl-[acyl-carrier protein] + NADP+ <=> 3-Oxododecanoyl-[acp] + NADPH + H+ (R04964, EC 1.1.1.100). Catalysed by 3-oxoacyl-[acyl-carrier protein] reductase: C3V36_04195, C3V36_04220.
3-Oxotetradecanoyl-[acp] => (3R)-3-Hydroxytetradecanoyl-[acyl-carrier protein]. (3R)-3-Hydroxytetradecanoyl-[acyl-carrier protein] + NADP+ <=> 3-Oxotetradecanoyl-[acp] + NADPH + H+ (R04566, EC 1.1.1.100). Catalysed by 3-oxoacyl-[acyl-carrier protein] reductase: C3V36_04195, C3V36_04220.
3-Oxohexadecanoyl-[acp] => (3R)-3-Hydroxypalmitoyl-[acyl-carrier protein]. (3R)-3-Hydroxypalmitoyl-[acyl-carrier protein] + NADP+ <=> 3-Oxohexadecanoyl-[acp] + NADPH + H+ (R04543, EC 1.1.1.100). Catalysed by 3-oxoacyl-[acyl-carrier protein] reductase: C3V36_04195, C3V36_04220.
Hexadecanoic acid => Palmitoyl-CoA. ATP + Hexadecanoic acid + CoA <=> AMP + Palmitoyl-CoA + Diphosphate (R01280, EC 6.2.1.3). Catalysed by long-chain-fatty-acid---CoA ligase: C3V36_04250.
3-Oxostearoyl-[acp] => (3R)-3-Hydroxyoctadecanoyl-[acyl-carrier protein]. 3-Oxostearoyl-[acp] + NADPH + H+ <=> (3R)-3-Hydroxyoctadecanoyl-[acyl-carrier protein] + NADP+ (R07763, EC 1.1.1.100). Catalysed by 3-oxoacyl-[acyl-carrier protein] reductase: C3V36_04195, C3V36_04220.

This pathway is Fatty acid metabolism - Lachnospiraceae bacterium oral taxon 500.
KEGG pathway lbw01212
Class: Pathway map

Modules complete in this genome:
beta-Oxidation, acyl-CoA synthesis (M00086)
